De Novo Triacylglycerol Biosynthesis TG(20:3(8Z,11Z,14Z)/18:3(6Z,9Z,12Z)/22:4(7Z,10Z,13Z,16Z)) (PW143115)

Organism: Mus musculus
Category: Metabolic
Propagated by homology from PW035952

Description:
A triglyceride (TG, triacylglycerol, TAG, or triacylglyceride) is an ester derived from glycerol and three fatty acids. Triglycerides are the main constituents of body fat in humans and other animals, as well as vegetable fat. They are also present in the blood to enable the bidirectional transference of adipose fat and blood glucose from the liver, and are a major component of human skin oils. (Wikipedia) De novo biosynthesis of triglycerides is also known as the phosphatidic acid pathway, and it is mainly associated with the liver and adipose tissue. All membrane-localized enzymes are coloured dark green in the image. First, dihydroxyacetone phosphate (or glycerone phosphate) from glycolysis is used by the cytosolic enzyme glycerol-3-phosphate dehydrogenase [NAD(+)] to synthesize sn-glycerol 3-phosphate. Second, the mitochondrial outer membrane enzyme glycerol-3-phosphate acyltransferase esterifies an acyl-group to the sn-1 position of sn-glycerol 3-phosphate to form 1-acyl-sn-glycerol 3-phosphate (lysophosphatidic acid or LPA). The next three steps are localized to the endoplasmic reticulum membrane. The enzyme 1-acyl-sn-glycerol-3-phosphate acyltransferase converts LPA into phosphatidic acid (1,2-diacyl-sn-glycerol 3-phosphate) by esterifying an acyl-group to the sn-2 position of the glycerol backbone. Next, magnesium-dependent phosphatidate phosphatase catalyzes the conversion of phosphatidic acid into diacylglycerol. Last, the enzyme diacylglycerol O-acyltransferase synthesizes triacylglycerol from diacylglycerol and a fatty acyl-CoA.

Reactions among these elements:
1. Dihydroxyacetone phosphate + NADH => Glycerol 3-phosphate + NAD; enzyme: Glycerol-3-phosphate dehydrogenase [NAD(+)], cytoplasmic (Gpd1)
2. Dihomo-γ-Linolenoyl-CoA + Glycerol 3-phosphate => Coenzyme A + LysoPA(20:3(8Z,11Z,14Z)/0:0); enzyme: Glycerol-3-phosphate acyltransferase (Gpam)
3. LysoPA(20:3(8Z,11Z,14Z)/0:0) + γ-Linolenoyl-CoA => Coenzyme A + PA(20:3(8Z,11Z,14Z)/18:3(6Z,9Z,12Z)); enzyme: 1-Acyl-sn-glycerol-3-phosphate acyltransferase
4. PA(20:3(8Z,11Z,14Z)/18:3(6Z,9Z,12Z)) + Water => DG(20:3(8Z,11Z,14Z)/18:3(6Z,9Z,12Z)/0:0) + Phosphate; enzyme: Phosphatidate phosphatase
5. DG(20:3(8Z,11Z,14Z)/18:3(6Z,9Z,12Z)/0:0) + Adrenoyl-CoA => TG(20:3(8Z,11Z,14Z)/18:3(6Z,9Z,12Z)/22:4(7Z,10Z,13Z,16Z)) + Coenzyme A; enzyme: Diacylglycerol O-acyltransferase

Proteins:
Glycerol-3-phosphate dehydrogenase [NAD(+)], cytoplasmic (Gpd1, P13707); Glycerol-3-phosphate dehydrogenase [NAD(+)], cytoplasmic (Gpd1, Q5DTS5); Glycerol-3-phosphate acyltransferase; 1-acyl-sn-glycerol-3-phosphate acyltransferase

Genes in the diagram:
Gpam, Agpat1, Lpin1, Dgat1

Metabolites:
Adrenoyl-CoA; Coenzyme A; DG(20:3(8Z,11Z,14Z)/18:3(6Z,9Z,12Z)/0:0); Dihomo-γ-Linolenoyl-CoA; Dihydroxyacetone phosphate; Glycerol 3-phosphate; Hydrogen Ion; LysoPA(20:3(8Z,11Z,14Z)/0:0); NAD; NADH; PA(20:3(8Z,11Z,14Z)/18:3(6Z,9Z,12Z)); Phosphate; TG(20:3(8Z,11Z,14Z)/18:3(6Z,9Z,12Z)/22:4(7Z,10Z,13Z,16Z)); Water; γ-Linolenoyl-CoA